blankName (saracardoso/Metabolic_Models): Fatty acid oxidation (part 2 of 3)
Organism: Homo sapiens
455 reactions and 65 genes.

158. Fatty Acid Beta Oxidation (C12->Ohc12), Mitochondrial
   FAD + H2O + lauroyl-CoA -> (S)-3-hydroxydodecanoyl-CoA + FADH2  (mitochondria)
   Genes: ACADM and ECHS1
   Evidence: PMID 1730577

159. Transport of (S)-3-Hydroxydodecanoyl Coenzyme A from Mitochondria into the Cytosol
   (S)-3-hydroxydodecanoyl-CoA [mitochondria] <-> (S)-3-hydroxydodecanoyl-CoA [cytosol]
   Genes: DBI
   Evidence: PMID 20511713, 11859412, 16908521, 8001684
   MetaNetX MNXR100585

160. Fatty Acid Beta Oxidation (C14->C14Oh), Mitochondrial
   FAD + H2O + myristoyl-CoA -> (S)-3-hydroxytetradecanoyl-CoA + FADH2  (mitochondria)
   Genes: ACADVL and HADHA
   Evidence: PMID 11427448

161. Transport of (S)-3-Hydroxytetradecanoyl Coenzyme A from Mitochondria into the Cytosol
   (S)-3-hydroxytetradecanoyl-CoA [mitochondria] <-> (S)-3-hydroxytetradecanoyl-CoA [cytosol]
   Genes: DBI
   Evidence: PMID 20511713, 11859412, 16908521, 8001684
   MetaNetX MNXR100743

162. Fatty Acid Beta Oxidation (C16->C16Oh), Mitochondrial
   FAD + H2O + palmitoyl-CoA -> FADH2 + 3-Hydroxyhexadecanoyl Coenzyme A  (mitochondria)
   Genes: ACADVL and HADHA
   Evidence: PMID 9510849, 10657369

163. Transport of 3-Hydroxyhexadecanoylcoa from Mitochondria into the Cytosol
   3-Hydroxyhexadecanoyl Coenzyme A [mitochondria] <-> 3-Hydroxyhexadecanoyl Coenzyme A [cytosol]
   Genes: DBI
   Evidence: PMID 20511713, 11859412, 16908521, 8001684
   MetaNetX MNXR100586

164. Fatty Acid Beta Oxidation (C18->C18Oh), Mitochondrial
   FAD + H2O + stearoyl-CoA -> FADH2 + (S)-3-Hydroxyoctadecanoyl Coenzyme A  (mitochondria)
   Genes: ACADVL and HADHA
   Evidence: PMID 11751554

165. Transport of (S)-3-Hydroxyoctadecanoyl Coenzyme A from Mitochondria into the Cytosol
   (S)-3-Hydroxyoctadecanoyl Coenzyme A [mitochondria] <-> (S)-3-Hydroxyoctadecanoyl Coenzyme A [cytosol]
   Genes: DBI
   Evidence: PMID 20511713, 11859412, 16908521, 8001684

166. Beta Oxidation of Fatty Acid, EC 4.2.1.74
   CoA + dihomo-gamma-linolenoyl-CoA + FAD + H2O + NAD+ -> acetyl-CoA + FADH2 + gamma-linolenoyl-CoA + H+ + NADH  (mitochondria)
   Genes: ACADM or ACADS
   MetaNetX MNXR99339

167. Beta Oxidation of Fatty Acid, EC 4.2.1.74
   5 CoA + gamma-linolenoyl-CoA + 5 H2O + 5 NAD+ + 2 O2 -> 5 acetyl-CoA + 5 H+ + 2 H2O2 + 5 NADH + octanoyl-CoA  (mitochondria)
   Genes: ACADM or ACADS
   MetaNetX MNXR99326

168. Fatty Acid Beta Oxidation (C18:3->C16:3), Mitochondrial
   CoA + FAD + gamma-linolenoyl-CoA + H2O + NAD+ -> acetyl-CoA + FADH2 + H+ + NADH + 4,7,10-Hexadecatrienoyl Coenzyme A  (mitochondria)
   Genes: ACADVL and HADHA and HADHB
   Evidence: PMID 20195903, 20490924, 17143551

169. Fatty Acid Beta Oxidation (C16:3->C16:4), Mitochondrial
   FAD + 4,7,10-Hexadecatrienoyl Coenzyme A -> FADH2 + 2,4,7,10-Hexadecatetraenoyl Coenzyme A  (mitochondria)
   Genes: ACADVL
   Evidence: PMID 17374501

170. Fatty Acid Beta Oxidation (C16:4->C16:3), Mitochondrial
   H+ + NADPH + 2,4,7,10-Hexadecatetraenoyl Coenzyme A -> NADP+ + 3,7,10-Hexadecatrienoyl Coenzyme A  (mitochondria)
   Genes: DECR1
   Evidence: PMID 7818482

171. Isomerization (C16:3), Mitochondrial
   3,7,10-Hexadecatrienoyl Coenzyme A -> 2,7,10-Hexadecatrienoyl Coenzyme A  (mitochondria)
   Genes: ECI1
   Evidence: PMID 15351645

172. Fatty Acid Beta Oxidation (C16:3->C14:2), Mitochondrial
   CoA + H2O + NAD+ + 2,7,10-Hexadecatrienoyl Coenzyme A -> acetyl-CoA + H+ + NADH + 5,8-Tetradecadienoyl Coenzyme A  (mitochondria)
   Genes: HADHA and HADHB
   Evidence: PMID 20195903, 20490924, 17143551

173. Fatty Acid Beta Oxidation (C14:2->C12:2), Mitochondrial
   CoA + FAD + H2O + NAD+ + 5,8-Tetradecadienoyl Coenzyme A -> acetyl-CoA + FADH2 + H+ + NADH + 3,6-Dodecadienoyl Coenzyme A  (mitochondria)
   Genes: ACADVL and HADHA and HADHB
   Evidence: PMID 20195903, 20490924, 17143551

174. Isomerization (C12:2), Mitochondrial
   3,6-Dodecadienoyl Coenzyme A -> 2,6-Dodecadienoyl Coenzyme A  (mitochondria)
   Genes: ECI1
   Evidence: PMID 15351645

175. Fatty Acid Beta Oxidation (C12:2->C10:1), Mitochondrial
   CoA + H2O + NAD+ + 2,6-Dodecadienoyl Coenzyme A -> 4-cis-decenoyl-CoA + acetyl-CoA + H+ + NADH  (mitochondria)
   Genes: ECHS1 and HADH and ACAA2
   Evidence: PMID 20195903, 20490924, 17143551

176. Acyl Coenzyme A Oxidase, EC 1.3.3.6
   4-cis-decenoyl-CoA + O2 -> 2-trans-4-cis-decadienoyl-CoA + H2O2  (mitochondria)
   Genes: ACOX1
   Evidence: PMID 11356164, 7775433

177. Reduction (C10:2->C10:1), Mitochondrial
   2-trans-4-cis-decadienoyl-CoA + H+ + NADPH -> NADP+ + trans-3-decenoyl-CoA  (mitochondria)
   Genes: DECR1
   Evidence: PMID 7818482

178. Beta Oxidation Fatty Acid, EC 4.2.1.74
   (8Z,11Z,14Z,17Z)-eicosatetraenoyl-CoA + CoA + FAD + H2O + NAD+ -> (6Z,9Z,12Z,15Z)-octadecatetraenoyl-CoA + acetyl-CoA + FADH2 + H+ + NADH  (mitochondria)
   Genes: ACADM or ACADS
   MetaNetX MNXR99341

179. Beta Oxidation of Fatty Acid, EC 4.2.1.74
   (6Z,9Z,12Z,15Z)-octadecatetraenoyl-CoA + 5 CoA + FAD + 5 H2O + 5 NAD+ -> 5 acetyl-CoA + FADH2 + 5 H+ + 5 NADH + octanoyl-CoA  (mitochondria)
   Genes: ACADM or ACADS
   MetaNetX MNXR99330

180. Fatty Acid Beta Oxidation (C18:4->C16:4), Mitochondrial
   (6Z,9Z,12Z,15Z)-octadecatetraenoyl-CoA + CoA + FAD + H2O + NAD+ -> acetyl-CoA + FADH2 + H+ + NADH + 4,7,10,13-Hexadecatetraenoyl Coenzyme A  (mitochondria)
   Genes: ACADVL and HADHA and HADHB
   Evidence: PMID 20195903, 20490924, 17143551

181. Fatty Acid Beta Oxidation (C16:4->C16:5), Mitochondrial
   FAD + 4,7,10,13-Hexadecatetraenoyl Coenzyme A -> FADH2 + 2,4,7,10,13-Hexadecapentaenoyl Coenzyme A  (mitochondria)
   Genes: ACADVL
   Evidence: PMID 17374501

182. Fatty Acid Beta Oxidation (C16:5->C16:4), Mitochondrial
   H+ + NADPH + 2,4,7,10,13-Hexadecapentaenoyl Coenzyme A -> NADP+ + 3,7,10,13-Hexadecatetraenoyl Coenzyme A  (mitochondria)
   Genes: DECR1
   Evidence: PMID 7818482

183. Isomerization (C16:4), Mitochondrial
   3,7,10,13-Hexadecatetraenoyl Coenzyme A -> 2,7,10,13-Hexadecatetraenoyl Coenzyme A  (mitochondria)
   Genes: ECI1
   Evidence: PMID 15351645

184. Fatty Acid Beta Oxidation (C16:4->C14:3), Mitochondrial
   CoA + H2O + NAD+ + 2,7,10,13-Hexadecatetraenoyl Coenzyme A -> acetyl-CoA + H+ + NADH + 5,8,11-Tetradecatrienoyl Coenzyme A  (mitochondria)
   Genes: HADHA and HADHB
   Evidence: PMID 20195903, 20490924, 17143551

185. Beta Oxidation of Long Chain Fatty Acid, EC 4.2.1.74
   (7Z,10Z,13Z,16Z)-docosatetraenoyl-CoA + CoA + FAD + H2O + NAD+ -> acetyl-CoA + arachidonyl-CoA + FADH2 + H+ + NADH  (mitochondria)
   Genes: ACADM or ACADS
   MetaNetX MNXR99349

186. Beta Oxidation of Long Chain Fatty Acid, EC 1.3.99.3
   arachidonyl-CoA + 9 CoA + 5 FAD + 9 H2O + 9 NAD+ -> 10 acetyl-CoA + 5 FADH2 + 9 H+ + 9 NADH  (mitochondria)
   Genes: ACADM or ACADS
   Evidence: PMID 2565344, 3035565
   MetaNetX MNXR99340

187. Beta Oxidation of Long Chain Fatty Acid, EC 4.2.1.74
   (4Z,7Z,10Z,13Z,16Z)-docosapentaenoyl-CoA + CoA + H2O + NAD+ + O2 -> (5Z,8Z,11Z,14Z,17Z)-eicosapentaenoyl-CoA + acetyl-CoA + H+ + H2O2 + NADH  (mitochondria)
   Genes: ACADM or ACADS
   MetaNetX MNXR99352

188. Beta Oxidation of Fatty Acid, EC 4.2.1.74
   (5Z,8Z,11Z,14Z,17Z)-eicosapentaenoyl-CoA + CoA + H2O + NAD+ -> (6Z,9Z,12Z,15Z)-octadecatetraenoyl-CoA + acetyl-CoA + H+ + NADH  (mitochondria)
   Genes: ACADM or ACADS
   MetaNetX MNXR99344

189. Beta Oxidation of Long Chain Fatty Acid, EC 4.2.1.74
   (4Z,7Z,10Z,13Z,16Z,19Z)-docosahexaenoyl-CoA + CoA + H2O + NAD+ -> (5Z,8Z,11Z,14Z,17Z)-eicosapentaenoyl-CoA + acetyl-CoA + H+ + NADH  (mitochondria)
   Genes: ACADM or ACADS
   Evidence: PMID 2565344, 3035565
   MetaNetX MNXR99356

190. Beta Oxidation of Long Chain Fatty Acid, EC 4.2.1.74
   (15Z)-tetracosenoyl-CoA + 3 CoA + 3 H2O + 3 NAD+ + 3 O2 -> 3 acetyl-CoA + 3 H+ + 3 H2O2 + 3 NADH + oleoyl-CoA  (peroxisome)
   Genes: (ACAA1 and HSD17B4 and ACOX1) or (ACAA1 and EHHADH and ACOX1)
   MetaNetX MNXR99361

191. Acetyl Coenzyme A C-Acyltransferase, EC 2.3.1.16
   3-oxo-all-cis-6,9,12,15,18-tetracosapentaenoyl-CoA + CoA + 2 H+ <-> acetyl-CoA + (7Z,10Z,13Z,16Z)-docosatetraenoyl-CoA  (peroxisome)
   Genes: ACAA1
   Evidence: PMID 11734209

192. Beta Oxidation of Long Chain Fatty Acid, EC 4.2.1.74
   CoA + H2O + NAD+ + O2 + (7Z,10Z,13Z,16Z)-docosatetraenoyl-CoA -> acetyl-CoA + arachidonyl-CoA + H+ + H2O2 + NADH  (peroxisome)
   Genes: (ACAA1 and HSD17B4 and ACOX1) or (ACAA1 and EHHADH and ACOX1)
   MetaNetX MNXR99350

193. Palmitoyl Coenzyme A:L-Carnitine O-Palmitoyltransferase, EC 2.3.1.21
   arachidonyl-CoA + L-carnitine -> CoA + arachidonyl-carnitine  (peroxisome)
   Genes: CPT1A and CPT2
   Evidence: PMID 1735445, 1988962, 2355017, 6361812, 7892212
   MetaNetX MNXR96400

194. Beta Oxidation of Long Chain Fatty Acid, EC 4.2.1.74
   (9Z,12Z,15Z,18Z)-tetracosatetraenoyl-CoA + CoA + H2O + NAD+ + O2 -> acetyl-CoA + H+ + H2O2 + NADH + (7Z,10Z,13Z,16Z)-docosatetraenoyl-CoA  (peroxisome)
   Genes: (ACAA1 and HSD17B4 and ACOX1) or (ACAA1 and EHHADH and ACOX1)
   MetaNetX MNXR99363

195. Beta Oxidation of Long Chain Fatty Acid, EC 4.2.1.74
   (9Z,12Z,15Z,18Z,21Z)-tetracosapentaenoyl-CoA + CoA + H2O + NAD+ + O2 -> acetyl-CoA + H+ + H2O2 + NADH + (7Z,10Z,13Z,16Z,19Z)-docosapentaenoyl-CoA  (peroxisome)
   Genes: (ACAA1 and HSD17B4 and ACOX1) or (ACAA1 and EHHADH and ACOX1)
   MetaNetX MNXR99364

196. Beta Oxidation of Long Chain Fatty Acid, EC 4.2.1.74
   (6Z,9Z,12Z,15Z,18Z)-tetracosapentaenoyl-CoA + CoA + H2O + NAD+ + O2 -> (4Z,7Z,10Z,13Z,16Z)-docosapentaenoyl-CoA + acetyl-CoA + H+ + H2O2 + NADH  (peroxisome)
   Genes: (ACAA1 and HSD17B4 and ACOX1) or (ACAA1 and EHHADH and ACOX1)
   MetaNetX MNXR99365

197. Beta Oxidation of Long Chain Fatty Acid, EC 4.2.1.74
   (4Z,7Z,10Z,13Z,16Z)-docosapentaenoyl-CoA + CoA + H2O + NAD+ + O2 -> acetyl-CoA + H+ + H2O2 + NADH + (5Z,8Z,11Z,14Z,17Z)-eicosapentaenoyl-CoA  (peroxisome)
   Genes: (ACAA1 and HSD17B4 and ACOX1) or (ACAA1 and EHHADH and ACOX1)
   MetaNetX MNXR99352

198. Beta Oxidation of Long Chain Fatty Acid, EC 4.2.1.74
   CoA + H2O + NAD+ + (5Z,8Z,11Z,14Z,17Z)-eicosapentaenoyl-CoA -> acetyl-CoA + H+ + NADH + (6Z,9Z,12Z,15Z)-octadecatetraenoyl-CoA  (peroxisome)
   Genes: (ACAA1 and EHHADH and ACOX1) or (ACAA1 and HSD17B4 and ACOX1)
   MetaNetX MNXR99344

199. Beta Oxidation of Long Chain Fatty Acid, EC 4.2.1.74
   5 CoA + 5 H2O + 5 NAD+ + O2 + (6Z,9Z,12Z,15Z)-octadecatetraenoyl-CoA -> 5 acetyl-CoA + 5 H+ + H2O2 + 5 NADH + octanoyl-CoA  (peroxisome)
   Genes: (ACAA1 and HSD17B4 and ACOX1) or (ACAA1 and EHHADH and ACOX1)
   MetaNetX MNXR99331

200. Fatty Acid Beta Oxidation (C8->C6), Peroxisomal
   CoA + H2O + NAD+ + O2 + octanoyl-CoA -> acetyl-CoA + H+ + H2O2 + hexanoyl-CoA + NADH  (peroxisome)
   Genes: ACAA1 and EHHADH and HSD17B4 and ACOX1
   Evidence: PMID 11411544

201. Fatty Acid Beta Oxidation (C6->C4), Peroxisomal
   CoA + H2O + hexanoyl-CoA + NAD+ + O2 -> acetyl-CoA + butyryl-CoA + H+ + H2O2 + NADH  (peroxisome)
   Genes: ACAA1 and EHHADH and HSD17B4 and ACOX1
   Evidence: PMID 11356164

202. Acylcoa Hydrolase, Peroxisome
   H2O + hexanoyl-CoA -> CoA + H+ + Hexanoate (N-C6:0)  (peroxisome) Closed in the default model.

203. Fatty Acid Beta Oxidation (C18:4->C16:4), Peroxisomal
   CoA + H2O + NAD+ + O2 + (6Z,9Z,12Z,15Z)-octadecatetraenoyl-CoA -> acetyl-CoA + H+ + H2O2 + NADH + 4,7,10,13-Hexadecatetraenoyl Coenzyme A  (peroxisome)
   Genes: ACAA1 and EHHADH and HSD17B4 and ACOX1
   Evidence: PMID 20558530

204. Fatty Acid Beta Oxidation (C16:4->C16:5), Peroxisomal
   O2 + 4,7,10,13-Hexadecatetraenoyl Coenzyme A -> H2O2 + 2,4,7,10,13-Hexadecapentaenoyl Coenzyme A  (peroxisome)
   Genes: ACOX1
   Evidence: PMID 18536048, 17458872

205. Fatty Acid Beta Oxidation (C16:5->C16:4), Peroxisomal
   H+ + NADPH + 2,4,7,10,13-Hexadecapentaenoyl Coenzyme A -> NADP+ + 3,7,10,13-Hexadecatetraenoyl Coenzyme A  (peroxisome)
   Genes: DECR2
   Evidence: PMID 11514237

206. Isomerization (C16:4), Peroxisomal
   3,7,10,13-Hexadecatetraenoyl Coenzyme A -> 2,7,10,13-Hexadecatetraenoyl Coenzyme A  (peroxisome)
   Genes: EHHADH or ECI2
   Evidence: PMID 1495956, 2303409, 10419495, 3582650

207. Fatty Acid Beta Oxidation (C16:4->C14:3), Peroxisomal
   CoA + H2O + NAD+ + 2,7,10,13-Hexadecatetraenoyl Coenzyme A -> acetyl-CoA + H+ + NADH + 5,8,11-Tetradecatrienoyl Coenzyme A  (peroxisome)
   Genes: ACAA1 and EHHADH and HSD17B4
   Evidence: PMID 7876265, 20558530

208. Fatty Acid Beta Oxidation (C14:3->C12:3), Peroxisomal
   CoA + H2O + NAD+ + O2 + 5,8,11-Tetradecatrienoyl Coenzyme A -> acetyl-CoA + H+ + H2O2 + NADH + 3,6,9-Dodecatrienoyl Coenzyme A  (peroxisome)
   Genes: ACAA1 and EHHADH and HSD17B4 and ACOX1
   Evidence: PMID 20558530

209. Isomerization (C12:3), Peroxisomal
   3,6,9-Dodecatrienoyl Coenzyme A -> 2,6,9-Dodecatrienoyl Coenzyme A  (peroxisome)
   Genes: EHHADH or ECI2
   Evidence: PMID 1495956, 2303409, 10419495, 3582650

210. Fatty Acid Beta Oxidation (C12:3->C10:2), Peroxisomal
   CoA + H2O + NAD+ + 2,6,9-Dodecatrienoyl Coenzyme A -> acetyl-CoA + H+ + NADH + 4,7-Decadienoyl Coenzyme A  (peroxisome)
   Genes: ACAA1 and EHHADH and HSD17B4
   Evidence: PMID 20558530, 20064629

211. Fatty Acid Beta Oxidation (C10:2->C10:3), Peroxisomal
   O2 + 4,7-Decadienoyl Coenzyme A -> H2O2 + 2,4,7-Decatrienoyl Coenzyme A  (peroxisome)
   Genes: ACOX1
   Evidence: PMID 18536048, 17458872

212. Fatty Acid Beta Oxidation (C10:3->C10:2), Peroxisomal
   H+ + NADPH + 2,4,7-Decatrienoyl Coenzyme A -> NADP+ + 3,7-Decadienoyl Coenzyme A  (peroxisome)
   Genes: DECR2
   Evidence: PMID 11514237

213. Isomerization (C10:2), Peroxisomal
   3,7-Decadienoyl Coenzyme A -> 2,7-Decadienoyl Coenzyme A  (peroxisome)
   Genes: EHHADH or ECI2
   Evidence: PMID 1495956, 2303409, 10419495, 3582650

214. Fatty Acid Beta Oxidation (C10:2->C8:1), Peroxisomal
   CoA + H2O + NAD+ + 2,7-Decadienoyl Coenzyme A -> acetyl-CoA + H+ + NADH + 5-Octenoyl Coenzyme A  (peroxisome)
   Genes: ACAA1 and EHHADH and HSD17B4
   Evidence: PMID 20558530

215. Fatty Acid Beta Oxidation (C8:1->C6:1), Peroxisomal
   CoA + H2O + NAD+ + O2 + 5-Octenoyl Coenzyme A -> acetyl-CoA + H+ + H2O2 + NADH + 3-Hexenoyl Coenzyme A  (peroxisome)
   Genes: ACAA1 and EHHADH and HSD17B4 and ACOX1
   Evidence: PMID 20558530

216. Isomerization (C6:1), Peroxisomal
   3-Hexenoyl Coenzyme A -> (2E)-hexenoyl-CoA  (peroxisome)
   Genes: EHHADH or ECI2
   Evidence: PMID 1495956, 2303409, 10419495, 3582650

217. Fatty Acid Beta Oxidation (C6:1->C4:0), Peroxisomal
   (2E)-hexenoyl-CoA + CoA + H2O + NAD+ -> acetyl-CoA + butyryl-CoA + H+ + NADH  (peroxisome)
   Genes: ACAA1 and EHHADH and HSD17B4
   Evidence: PMID 20064629

218. Fatty Acid Beta Oxidation (C22:5->C22:6), Peroxisomal
   (4Z,7Z,10Z,13Z,16Z)-docosapentaenoyl-CoA + O2 -> H2O2 + 2,4,7,10,13,16-Docosahexenoyl Coenzyme A  (peroxisome)
   Genes: ACOX1
   Evidence: PMID 18536048, 17458872

219. Fatty Acid Beta Oxidation (C22:6->C22:5), Peroxisomal
   H+ + NADPH + 2,4,7,10,13,16-Docosahexenoyl Coenzyme A -> NADP+ + 3,7,10,13,16-Docosapentenoyl Coenzyme A  (peroxisome)
   Genes: DECR2
   Evidence: PMID 11514237

220. Isomerization (C22:5), Peroxisomal
   3,7,10,13,16-Docosapentenoyl Coenzyme A -> 2,7,10,13,16-Docosapentenoyl Coenzyme A  (peroxisome)
   Genes: EHHADH or ECI2
   Evidence: PMID 1495956, 2303409, 10419495, 3582650

221. Fatty Acid Beta Oxidation (C22:5->C20:4), Peroxisomal
   CoA + H2O + NAD+ + 2,7,10,13,16-Docosapentenoyl Coenzyme A -> acetyl-CoA + H+ + NADH + 5,8,11,14-Eicosatetraenoyl Coenzyme A  (peroxisome)
   Genes: ACAA1 and EHHADH and HSD17B4
   Evidence: PMID 20064629

222. Fatty Acid Beta Oxidation (C20:4->C20:5), Peroxisomal
   O2 + 5,8,11,14-Eicosatetraenoyl Coenzyme A -> H2O2 + 2,5,8,11,14-Eicosapentaenoyl Coenzyme A  (peroxisome)
   Genes: ACOX1
   Evidence: PMID 18536048, 17458872

223. Fatty Acid Beta Oxidation (C20:5->C18:4), Peroxisomal
   CoA + H2O + NAD+ + 2,5,8,11,14-Eicosapentaenoyl Coenzyme A -> acetyl-CoA + H+ + NADH + 3,6,9,12-Octadecatetraenoyl Coenzyme A  (peroxisome)
   Genes: ACAA1 and EHHADH and HSD17B4
   Evidence: PMID 20064629

224. Isomerization (C18:4), Peroxisomal
   3,6,9,12-Octadecatetraenoyl Coenzyme A -> 2,6,9,12-Octadecatetraenoyl Coenzyme A  (peroxisome)
   Genes: EHHADH or ECI2
   Evidence: PMID 1495956, 2303409, 10419495, 3582650

225. Fatty Acid Beta Oxidation (C18:4->C16:3), Peroxisomal
   CoA + H2O + NAD+ + 2,6,9,12-Octadecatetraenoyl Coenzyme A -> acetyl-CoA + H+ + NADH + 4,7,10-Hexadecatrienoyl Coenzyme A  (peroxisome)
   Genes: ACAA1 and EHHADH and HSD17B4
   Evidence: PMID 20064629

226. Fatty Acid Beta Oxidation (C16:3->C16:4), Peroxisomal
   O2 + 4,7,10-Hexadecatrienoyl Coenzyme A -> H2O2 + 2,4,7,10-Hexadecatetraenoyl Coenzyme A  (peroxisome)
   Genes: ACOX1
   Evidence: PMID 18536048, 17458872

227. Fatty Acid Beta Oxidation (C16:4->C16:3), Peroxisomal
   H+ + NADPH + 2,4,7,10-Hexadecatetraenoyl Coenzyme A -> NADP+ + 3,7,10-Hexadecatrienoyl Coenzyme A  (peroxisome)
   Genes: DECR2
   Evidence: PMID 11514237

228. Isomerization (C16:3), Peroxisomal
   3,7,10-Hexadecatrienoyl Coenzyme A -> 2,7,10-Hexadecatrienoyl Coenzyme A  (peroxisome)
   Genes: EHHADH or ECI2
   Evidence: PMID 1495956, 2303409, 10419495, 3582650

229. Fatty Acid Beta Oxidation (C16:3->C14:2), Peroxisomal
   CoA + H2O + NAD+ + 2,7,10-Hexadecatrienoyl Coenzyme A -> acetyl-CoA + H+ + NADH + 5,8-Tetradecadienoyl Coenzyme A  (peroxisome)
   Genes: ACAA1 and EHHADH and HSD17B4
   Evidence: PMID 20558530

230. Fatty Acid Beta Oxidation (C14:2->C12:2), Peroxisomal
   CoA + H2O + NAD+ + O2 + 5,8-Tetradecadienoyl Coenzyme A -> acetyl-CoA + H+ + H2O2 + NADH + 3,6-Dodecadienoyl Coenzyme A  (peroxisome)
   Genes: ACAA1 and EHHADH and HSD17B4 and ACOX1
   Evidence: PMID 20558530

231. Isomerization (C12:2), Peroxisomal
   3,6-Dodecadienoyl Coenzyme A -> 2,6-Dodecadienoyl Coenzyme A  (peroxisome)
   Genes: EHHADH or ECI2
   Evidence: PMID 1495956, 2303409, 10419495, 3582650

232. Fatty Acid Beta Oxidation (C12:2->C10:1), Peroxisomal
   CoA + H2O + NAD+ + 2,6-Dodecadienoyl Coenzyme A -> 4-cis-decenoyl-CoA + acetyl-CoA + H+ + NADH  (peroxisome)
   Genes: ACAA1 and EHHADH and HSD17B4
   Evidence: PMID 20558530

233. RE1519X, EC 1.3.99.13
   4-cis-decenoyl-CoA + FAD -> 2-trans-4-cis-decadienoyl-CoA + FADH2  (peroxisome)
   Genes: ACOX3 or ACOX1
   Evidence: PMID 10407780, 11356167, 8973539

234. Fatty Acid Beta Oxidation (C10:2->C10:1), Peroxisomal
   2-trans-4-cis-decadienoyl-CoA + H+ + NADPH -> NADP+ + trans-3-decenoyl-CoA  (peroxisome)
   Genes: DECR2
   Evidence: PMID 11514237 Closed in the default model.

235. Fatty Acid Beta Oxidation (C10:1->C10:2), Peroxisomal
   4-cis-decenoyl-CoA + O2 -> 2-trans-4-cis-decadienoyl-CoA + H2O2  (peroxisome)
   Genes: ACOX1
   Evidence: PMID 18536048, 17458872

236. Beta Oxidation of Long Chain Fatty Acid, EC 4.2.1.74
   (6Z,9Z,12Z,15Z,18Z,21Z)-tetracosahexaenoyl-CoA + CoA + H2O + NAD+ + O2 -> (4Z,7Z,10Z,13Z,16Z,19Z)-docosahexaenoyl-CoA + acetyl-CoA + H+ + H2O2 + NADH  (peroxisome)
   Genes: (ACAA1 and HSD17B4 and ACOX1) or (ACAA1 and EHHADH and ACOX1)
   MetaNetX MNXR99366

237. Beta Oxidation of Long Chain Fatty Acid, EC 4.2.1.74
   (4Z,7Z,10Z,13Z,16Z,19Z)-docosahexaenoyl-CoA + CoA + H2O + NAD+ -> acetyl-CoA + H+ + NADH + (5Z,8Z,11Z,14Z,17Z)-eicosapentaenoyl-CoA  (peroxisome)
   Genes: (ACAA1 and HSD17B4 and ACOX1) or (ACAA1 and EHHADH and ACOX1)
   MetaNetX MNXR99356

238. Beta Oxidation of Long Chain Fatty Acid, EC 4.2.1.74
   CoA + H2O + hexacosanoyl-CoA + NAD+ + O2 -> acetyl-CoA + H+ + H2O2 + NADH + tetracosanoyl-CoA  (peroxisome)
   Genes: (ACAA1 and HSD17B4 and ACOX1) or (ACAA1 and EHHADH and ACOX1)
   MetaNetX MNXR99367

239. Beta Oxidation of Long Chain Fatty Acid, EC 4.2.1.74
   2 CoA + 2 H2O + 2 NAD+ + 2 O2 + tetracosanoyl-CoA -> 2 acetyl-CoA + eicosanoyl-CoA + 2 H+ + 2 H2O2 + 2 NADH  (peroxisome)
   Genes: (ACAA1 and HSD17B4 and ACOX1) or (ACAA1 and EHHADH and ACOX1)
   MetaNetX MNXR99359

240. Beta Oxidation of Long Chain Fatty Acid, EC 4.2.1.74
   CoA + eicosanoyl-CoA + H2O + NAD+ + O2 -> acetyl-CoA + H+ + H2O2 + NADH + stearoyl-CoA  (peroxisome)
   Genes: (ACAA1 and HSD17B4 and ACOX1) or (ACAA1 and EHHADH and ACOX1)
   MetaNetX MNXR99337

241. Beta Oxidation of Long Chain Fatty Acid, EC 2.3.1.16
   CoA + H2O + NAD+ + O2 + stearoyl-CoA -> acetyl-CoA + H+ + H2O2 + NADH + palmitoyl-CoA  (peroxisome)
   Genes: (ACAA1 and HSD17B4 and ACOX1) or (ACAA1 and EHHADH and ACOX1)
   MetaNetX MNXR99314

242. Beta Oxidation of Long Chain Fatty Acid, EC 4.2.1.74
   4 CoA + 4 H2O + 4 NAD+ + 4 O2 + palmitoyl-CoA -> 4 acetyl-CoA + 4 H+ + 4 H2O2 + 4 NADH + octanoyl-CoA  (peroxisome)
   Genes: (ACAA1 and HSD17B4 and ACOX1) or (ACAA1 and EHHADH and ACOX1)
   MetaNetX MNXR99298

243. Palmitoyl Coenzyme A:L-Carnitine O-Palmitoyltransferase, EC 2.3.1.21
   L-carnitine + palmitoyl-CoA <-> CoA + L-palmitoylcarnitine  (peroxisome)
   Genes: CPT1A and CPT2
   Evidence: PMID 1735445, 1988962, 2355017, 6361812, 7892212
   MetaNetX MNXR96384

244. Fatty Acid Beta Oxidation (C16->C14), Peroxisomal
   CoA + H2O + NAD+ + O2 + palmitoyl-CoA -> acetyl-CoA + H+ + H2O2 + myristoyl-CoA + NADH  (peroxisome)
   Genes: ACAA1 and EHHADH and HSD17B4 and ACOX1
   Evidence: PMID 11411544, 7876265
   MetaNetX MNXR99296

245. Fatty Acid Beta Oxidation (C14->C12), Peroxisomal
   CoA + H2O + myristoyl-CoA + NAD+ + O2 -> acetyl-CoA + H+ + H2O2 + lauroyl-CoA + NADH  (peroxisome)
   Genes: ACAA1 and EHHADH and HSD17B4 and ACOX1
   Evidence: PMID 11411544
   MetaNetX MNXR99283

246. Fatty Acid Beta Oxidation (C12->C10), Peroxisomal
   CoA + H2O + lauroyl-CoA + NAD+ + O2 -> acetyl-CoA + decanoyl-CoA + H+ + H2O2 + NADH  (peroxisome)
   Genes: ACAA1 and EHHADH and HSD17B4 and ACOX1
   Evidence: PMID 11411544
   MetaNetX MNXR99274

247. Fatty Acid Beta Oxidation (C10->C8), Peroxisomal
   CoA + decanoyl-CoA + H2O + NAD+ + O2 -> acetyl-CoA + H+ + H2O2 + NADH + octanoyl-CoA  (peroxisome)
   Genes: ACAA1 and EHHADH and HSD17B4 and ACOX1
   Evidence: PMID 11411544
   MetaNetX MNXR99263

248. Fatty Acid Beta Oxidation (C24->C22), Peroxisomal
   CoA + H2O + NAD+ + O2 + tetracosanoyl-CoA -> acetyl-CoA + docosanoyl-CoA + H+ + H2O2 + NADH  (peroxisome)
   Genes: ACAA1 and EHHADH and HSD17B4 and ACOX1
   Evidence: PMID 2117919

249. Fatty Acid Beta Oxidation (C22->C20), Peroxisomal
   CoA + docosanoyl-CoA + H2O + NAD+ + O2 -> acetyl-CoA + eicosanoyl-CoA + H+ + H2O2 + NADH  (peroxisome)
   Genes: ACAA1 and EHHADH and HSD17B4 and ACOX1
   Evidence: PMID 11124748

250. Heptadecanoate Transport into the Mitochondria, EC 1.1.1.88
   heptadecanoylcarnitine [cytosol] <-> heptadecanoylcarnitine [mitochondria]
   Genes: SLC25A20
   Evidence: PMID 14598172
   MetaNetX MNXR100687

251. Lecithin-Cholesterol Acyltransferase, EC 2.3.1.43
   cholesterol + PC-LD pool -> cholesterol-ester pool + 2-lysolecithin pool  (extracellular)
   Genes: LCAT
   Evidence: PMID 11435418, 11966470
   MetaNetX MNXR101020

252. Transport into the Mitochondria (Carnitine), EC 4.4.1.5
   (6Z,9Z)-octadecadienoylcarnitine [cytosol] <-> (6Z,9Z)-octadecadienoylcarnitine [mitochondria]
   Genes: SLC25A20
   MetaNetX MNXR101102

253. Transport into the Mitochondria (Carnitine)
   linoleic-carnitine [cytosol] <-> linoleic-carnitine [mitochondria]
   Genes: SLC25A20
   MetaNetX MNXR101106

254. Transport into the Mitochondria (Carnitine)
   gamma-linolenoylcarnitine [cytosol] <-> gamma-linolenoylcarnitine [mitochondria]
   Genes: SLC25A20
   MetaNetX MNXR101113

255. Transport into the Cytosol from Peroxisome (Carnitine)
   O-propanoylcarnitine [peroxisome] -> O-propanoylcarnitine [cytosol]
   Evidence: PMID 7654220
   MetaNetX MNXR102418 Closed in the default model.

256. Transport into the Mitochondria from Cytosol (Carnitine)
   O-propanoylcarnitine [cytosol] <-> O-propanoylcarnitine [mitochondria]
   Genes: SLC25A20
   Evidence: PMID 7654220
   MetaNetX MNXR102418

257. Pentadecanoate Transport into the Mitochondria, EC 4.2.1.17
   pentadecanoylcarnitine [cytosol] <-> pentadecanoylcarnitine [mitochondria]
   Genes: SLC25A20
   Evidence: PMID 14598172
   MetaNetX MNXR103324

258. Transport into the Mitochondria (Carnitine), EC 2.4.99.7
   (6Z,9Z,12Z,15Z)-octadecatetraenoylcarnitine [cytosol] <-> (6Z,9Z,12Z,15Z)-octadecatetraenoylcarnitine [mitochondria]
   Genes: SLC25A20
   MetaNetX MNXR104603

259. Transport into the Mitochondria (Carnitine)
   (9Z,12Z,15Z,18Z,21Z)-tetracosapentaenoylcarnitine [cytosol] <-> (9Z,12Z,15Z,18Z,21Z)-tetracosapentaenoylcarnitine [mitochondria]
   Genes: SLC25A20
   MetaNetX MNXR104786

260. Transport into the Mitochondria (Carnitine), EC 3.6.1.15
   (6Z,9Z,12Z,15Z,18Z)-tetracosapentaenoylcarnitine [cytosol] <-> (6Z,9Z,12Z,15Z,18Z)-tetracosapentaenoylcarnitine [mitochondria]
   Genes: SLC25A20
   MetaNetX MNXR104790

261. Transport into the Mitochondria (Carnitine)
   (9Z,12Z,15Z,18Z)-tetracosatetraenoylcarnitine [cytosol] <-> (9Z,12Z,15Z,18Z)-tetracosatetraenoylcarnitine [mitochondria]
   Genes: SLC25A20
   MetaNetX MNXR104794

262. Transport into the Mitochondria (Carnitine), EC 1.11.1.7
   (5Z,8Z,11Z,14Z,17Z)-eicosapentaenoylcarnitine [cytosol] <-> (5Z,8Z,11Z,14Z,17Z)-eicosapentaenoylcarnitine [mitochondria]
   Genes: SLC25A20
   MetaNetX MNXR104904

263. Transport into the Mitochondria (Carnitine), EC 2.7.1.28
   tetradecenoylcarnitine(5) [cytosol] <-> tetradecenoylcarnitine(5) [mitochondria]
   Genes: SLC25A20
   MetaNetX MNXR104751

264. Palmitoyl Coenzyme A:L-Carnitine O-Palmitoyltransferase, EC 2.3.1.21
   L-carnitine + linoleoyl-CoA -> CoA + linoleic-carnitine  (peroxisome)
   Genes: CPT1A and CPT2
   Evidence: PMID 1735445, 1988962, 2355017, 6361812, 7892212
   MetaNetX MNXR101105

265. Long-Chain-Fatty-Acid---Coa Ligase, EC 6.2.1.3
   ATP + CoA + palmitolate -> AMP + PPi + (2E)-hexadecenoyl-CoA  (endoplasmic reticulum)
   Genes: ACSL4 or ACSL3 or ACSBG2 or SLC27A2 or ACSL1 or ACSL6 or ACSL5
   Evidence: PMID 8584017
   MetaNetX MNXR105452

266. Long-Chain-Fatty-Acid---Coa Ligase, EC 6.2.1.3
   ATP + CoA + palmitolate -> AMP + PPi + (2E)-hexadecenoyl-CoA  (cytosol)
   Genes: ACSL4 or ACSL3 or ACSBG2 or SLC27A2 or ACSL1 or ACSL6 or ACSL5
   Evidence: PMID 8584017
   MetaNetX MNXR105452

267. Long-Chain-Fatty-Acid---Coa Ligase, EC 6.2.1.3
   ATP + CoA + 8 H+ + stearidonic acid -> AMP + PPi + stearoyl-CoA  (endoplasmic reticulum)
   Genes: ACSL4 or ACSL3 or ACSBG2 or SLC27A2 or ACSL1 or ACSL6 or ACSL5
   Evidence: PMID 8584017

268. Long-Chain-Fatty-Acid---Coa Ligase, EC 6.2.1.3
   ATP + CoA + linolenate -> AMP + gamma-linolenoyl-CoA + PPi  (endoplasmic reticulum)
   Genes: ACSL4 or ACSL3 or ACSBG2 or SLC27A2 or ACSL1 or ACSL6 or ACSL5
   Evidence: PMID 8584017
   MetaNetX MNXR105453

269. Long-Chain-Acyl Coenzyme A Dehydrogenase, EC 2.3.1.86
   3-oxooleoyl-CoA + CoA -> acetyl-CoA + palmitoleoyl-CoA  (mitochondria)
   Genes: (HADHB and ACAA2) or (ACAA1 and HADHB)

270. RE1516X, EC 1.3.99.13
   FAD + linoleoyl-CoA <-> FADH2 + trans,cis,cis-2,9,12-octadecatrienoyl-CoA  (peroxisome)
   Genes: ACOX3 or ACOX1
   Evidence: PMID 10407780, 11356167, 8973539

271. RE1517X, EC 1.3.99.13
   cis,cis-palmito-7,10-dienoyl-CoA + FAD <-> FADH2 + trans,cis,cis-2,7,10-hexadecatrienoyl-CoA  (peroxisome)
   Genes: ACOX3 or ACOX1
   Evidence: PMID 10407780, 11356167, 8973539

272. RE1518X, EC 1.3.99.13
   cis,cis-myristo-5,8-dienoyl-CoA + FAD <-> FADH2 + trans-2-cis,cis-5,8-tetradecatrienoyl-CoA  (peroxisome)
   Genes: ACOX3 or ACOX1
   Evidence: PMID 10407780, 11356167, 8973539

273. Long-Chain-Fatty-Acid- Coenzyme A Ligase, EC 6.2.1.3
   ATP + CoA + palmitolate -> AMP + palmitoleoyl-CoA + PPi  (mitochondria)
   Genes: ACSL4 or ACSL3 or ACSL1 or ACSL6 or ACSL5
   Evidence: PMID 10479480, 9784915

274. RE2913X, EC 1.3.99.3
   FAD + palmitoleoyl-CoA <-> FADH2 + trans,cis-hexadeca-2,9-dienoyl-CoA  (peroxisome)
   Genes: ACOX3 or ACOX1
   Evidence: PMID 1047780, 11135616, 8973539

275. RE2914X, EC 1.3.99.3
   (7Z)-tetradecenoyl-CoA + FAD <-> FADH2 + trans,cis-myristo-2,7-dienoyl-CoA  (peroxisome)
   Genes: ACOX3 or ACOX1
   Evidence: PMID 1047780, 11135616, 8973539

276. Acyl Coenzyme A Oxidase, EC 1.3.3.6
   cis,cis-myristo-5,8-dienoyl-CoA + O2 -> H2O2 + trans-2-cis,cis-5,8-tetradecatrienoyl-CoA  (mitochondria)
   Genes: ACOX1
   Evidence: PMID 10407780, 7775433

277. Dodecenoyl Coenzyme A Isomerase, EC 5.3.3.8
   trans-2-cis,cis-5,8-tetradecatrienoyl-CoA <-> (3E,5Z,8Z)-Tetradecatrienoyl Coenzyme A  (mitochondria)
   Genes: EHHADH or ECI1 or ECI2
   Evidence: PMID 10407780, 7775433

278. RE3000M, EC 2.3.1.16
   (3E,5Z,8Z)-Tetradecatrienoyl Coenzyme A <-> Trans-2-Cis,Cis-4,8-Tetradecatrienoyl Coenzyme A  (mitochondria)
   Genes: ECH1
   Evidence: PMID 10407780, 7775433

279. 2,4-Dienoyl Coenzyme A Reductase (NADPH), EC 1.3.1.34
   H+ + NADPH + Trans-2-Cis,Cis-4,8-Tetradecatrienoyl Coenzyme A <-> NADP+ + Trans-3-Cis-8-Tetradecadienoyl Coenzyme A  (mitochondria)
   Genes: DECR1
   Evidence: PMID 10407780, 7775433

280. Dodecenoyl Coenzyme A Isomerase, EC 5.3.3.8
   Trans-2-Cis-8-Tetradecadienoyl Coenzyme A <-> Trans-3-Cis-8-Tetradecadienoyl Coenzyme A  (mitochondria)
   Genes: EHHADH or ECI1 or ECI2
   Evidence: PMID 10407780, 7775433

281. Enoyl Coenzyme A Hydratase, EC 4.2.1.17
   H2O + Trans-2-Cis-8-Tetradecadienoyl Coenzyme A <-> (3S)-3-Hydroxy-Cis-8-Tetradecenoyl Coenzyme A  (mitochondria)
   Genes: HADHA or EHHADH or ECHS1 or HADHB
   Evidence: PMID 10407780, 7775433

282. 3-Hydroxyacyl Coenzyme A Dehydrogenase, EC 1.1.1.35
   NAD+ + (3S)-3-Hydroxy-Cis-8-Tetradecenoyl Coenzyme A <-> H+ + NADH + 3-Oxo-Cis-8-Tetradecenoyl Coenzyme A  (mitochondria)
   Genes: HSD17B10 or EHHADH or HSD17B4 or HADH
   Evidence: PMID 10407780, 7775433

283. Phytanate- Coenzyme A Ligase, EC 6.2.1.24
   ATP + CoA + phytanic acid <-> AMP + PPi + 3(S)-Phytanoyl Coenzyme A  (peroxisome)
   Genes: SLC27A2
   Evidence: PMID 11356164

284. Phytanoyl Coenzyme A Dioxygenase, EC 1.14.11.18
   AKG + O2 + 3(S)-Phytanoyl Coenzyme A -> CO2 + succinate + 3(S)-2-Hydroxyphytanoyl Coenzyme A  (peroxisome)
   Genes: PHYH
   Evidence: PMID 8954107

285. RE3072X, EC 1.2.1.3
   3(S)-2-Hydroxyphytanoyl Coenzyme A <-> 2(S)-pristanal + formyl-CoA  (peroxisome)
   Genes: HACL1
   Evidence: PMID 10468558

286. Long-Chain-Aldehyde Dehydrogenase, EC 1.2.1.48
   2(S)-pristanal + H2O + NAD+ <-> 2 H+ + NADH + pristanic acid  (peroxisome)
   Evidence: PMID 11356164, 9662422
   MetaNetX MNXR95747

287. Long-Chain-Fatty-Acid- Coenzyme A Ligase, EC 6.2.1.3
   ATP + CoA + pristanic acid <-> (2S)-pristanoyl-CoA + AMP + PPi  (peroxisome)
   Genes: ACSL4 or ACSL3 or SLC27A2 or ACSL1 or ACSL6 or ACSL5
   Evidence: PMID 11060359, 11356164

288. Fatty Acid Activation (C15), Peroxisomal
   ATP + CoA + pristanic acid -> AMP + PPi + Pristanoyl Coenzyme A  (peroxisome)
   Genes: SLC27A2
   Evidence: PMID 11591435, 10198260
   MetaNetX MNXR99180

289. Peroxisomal Lumped Long Chain Fatty Acid Oxidation, EC 3.1.4.17
   3 CoA + 3 H2O + 3 NAD+ + 2 O2 + Pristanoyl Coenzyme A -> acetyl-CoA + 5 H+ + 2 H2O2 + 3 NADH + 2 propanoyl-CoA + 4,8-Dimethylnonanoyl Coenzyme A  (peroxisome)
   Genes: ACAA1 and ACOX3 and EHHADH and HSD17B4
   Evidence: PMID 11591435, 12814641, 15599942, 1679347, 7487879, 8188243
   MetaNetX MNXR102497

290. Carnitine Dimethyl Nonanoyl Transferase, Revsible, Peroxisomal, EC 2.3.1.7
   L-carnitine + 4,8-Dimethylnonanoyl Coenzyme A <-> CoA + 4,8-dimethylnonanoylcarnitine  (peroxisome)
   Genes: CROT or CRAT
   Evidence: PMID 15464416, 7829107
   MetaNetX MNXR96377

291. Peroxisomal Acyl Coenzyme A Thioesterase
   H2O + Pristanoyl Coenzyme A -> CoA + H+ + pristanic acid  (peroxisome)
   Genes: ACOT2
   Evidence: PMID 10944470
   MetaNetX MNXR103327

292. Fatty Acid Beta Oxidation (C15Br->C13Br), Peroxisomal
   CoA + H2O + NAD+ + O2 + Pristanoyl Coenzyme A -> 4,8,12-trimethyltridecanoyl-CoA + H+ + H2O2 + NADH + propanoyl-CoA  (peroxisome)
   Genes: ACAA1 and ACOX3 and EHHADH and HSD17B4
   Evidence: PMID 11591435

293. Fatty Acid Beta Oxidation (C13Br->C11Br), Peroxisomal
   4,8,12-trimethyltridecanoyl-CoA + CoA + H2O + NAD+ + O2 -> acetyl-CoA + H+ + H2O2 + NADH + 2,6,10-Trimethyl Undecanoyl Coenzyme A  (peroxisome)
   Genes: ACAA1 and ACOX3 and EHHADH and HSD17B4
   Evidence: PMID 11591435

294. Fatty Acid Beta Oxidation (C11Br->C9Br), Peroxisomal
   CoA + H2O + NAD+ + O2 + 2,6,10-Trimethyl Undecanoyl Coenzyme A -> H+ + H2O2 + NADH + propanoyl-CoA + 4,8-Dimethylnonanoyl Coenzyme A  (peroxisome)
   Genes: ACAA1 and ACOX3 and EHHADH and HSD17B4
   Evidence: PMID 11591435

295. RE3110R, EC 3.3.2.9
   (6Z,9Z,12Z,15Z)-octadecatetraenoyl-CoA + H+ + malonyl-CoA -> CO2 + CoA + 3-keto-eicosa-8,11,14,17-all-cis-tetraenoyl-CoA  (endoplasmic reticulum)
   Genes: ELOVL5 or ELOVL1 or ELOVL6 or ELOVL2
   Evidence: PMID 10970790

296. RE3112R, EC 3.1.3.59
   H+ + NADPH + 3-keto-eicosa-8,11,14,17-all-cis-tetraenoyl-CoA <-> NADP+ + 3(S)-hydroxy-all-cis-8,11,14,17-eicosatetraenoyl-CoA  (endoplasmic reticulum)
   Genes: ELOVL1
   Evidence: PMID 10970790

297. RE3113R
   3(S)-hydroxy-all-cis-8,11,14,17-eicosatetraenoyl-CoA <-> H2O + eicosa-(2E,8Z,11Z,14Z,17Z)-pentaenoyl-CoA  (endoplasmic reticulum)
   Genes: ELOVL1
   Evidence: PMID 10970790

298. RE3106R
   H+ + NADPH + eicosa-(2E,8Z,11Z,14Z,17Z)-pentaenoyl-CoA <-> (8Z,11Z,14Z,17Z)-eicosatetraenoyl-CoA + NADP+  (endoplasmic reticulum)
   Genes: ELOVL1
   Evidence: PMID 10970790

299. RE3170R
   (8Z,11Z,14Z,17Z)-eicosatetraenoyl-CoA + H+ + malonyl-CoA -> CO2 + CoA + 3-oxo-docosa-10,13,16,19-all-cis-tetraenoyl-CoA  (endoplasmic reticulum)
   Genes: ELOVL5 or ELOVL1 or ELOVL6 or ELOVL2
   Evidence: PMID 10970790

300. RE3171R, EC 6.2.1.3
   H+ + NADPH + 3-oxo-docosa-10,13,16,19-all-cis-tetraenoyl-CoA <-> NADP+ + 3(S)-hydroxy-docosa-10,13,16,19-all-cis-tetraenoyl-CoA  (endoplasmic reticulum)
   Genes: ELOVL1
   Evidence: PMID 10970790

301. RE3172R
   3(S)-hydroxy-docosa-10,13,16,19-all-cis-tetraenoyl-CoA <-> H2O + trans,cis,cis,cis,cis-2,10,13,16,19-docosapentaenoyl-CoA  (endoplasmic reticulum)
   Genes: ELOVL1
   Evidence: PMID 10970790

302. RE3169R, EC 1.1.1.35
   H+ + NADPH + trans,cis,cis,cis,cis-2,10,13,16,19-docosapentaenoyl-CoA <-> 10,13,16,19-docosatetraenoyl-CoA + NADP+  (endoplasmic reticulum)
   Genes: ELOVL1
   Evidence: PMID 10970790